A KEGG organism pathway
Organism: Prochlorococcus marinus MIT 9215 (Prokaryotes > Bacteria > Cyanobacteriota > Prochlorococcus)
Derived from the reference map by orthology, which does not show that the pathway is active here.

[Reactions]
- Succinate + Quinone => Fumarate + Hydroquinone. Quinone + Succinate <=> Hydroquinone + Fumarate (R02164, EC 1.3.5.1). Catalysed by succinate dehydrogenase flavoprotein subunit: sdhA (P9215_12721).
- Ubiquinone + NADH + H+ => Ubiquinol + NAD+. Ubiquinone + NADH + H+ + 4 H+ <=> Ubiquinol + NAD+ + 4 H+ (R11945, EC 7.1.1.2). Catalysed by NAD(P)H-quinone oxidoreductase subunit 1: ndhA (P9215_01781); NAD(P)H-quinone oxidoreductase subunit 2: ndhB (P9215_05141); NAD(P)H-quinone oxidoreductase subunit 3: ndhC (P9215_03191); NAD(P)H-quinone oxidoreductase subunit 4: ndhD (P9215_01671), ndhD (P9215_06761); NAD(P)H-quinone oxidoreductase subunit 4L: ndhE (P9215_01751); NAD(P)H-quinone oxidoreductase subunit 5: ndhF (P9215_01661); NAD(P)H-quinone oxidoreductase subunit 6: ndhG (P9215_01761); NAD(P)H-quinone oxidoreductase subunit H: ndhH (P9215_01901); NAD(P)H-quinone oxidoreductase subunit I: ndhI (P9215_01771); NAD(P)H-quinone oxidoreductase subunit J: ndhJ (P9215_03171); NAD(P)H-quinone oxidoreductase subunit K: ndhK (P9215_03181); NAD(P)H-quinone oxidoreductase subunit M: P9215_01621; NAD(P)H-quinone oxidoreductase subunit N: P9215_18311.

[Other genes on the map]
- ctaB (P9215_05271): putative protoheme IX farnesyltransferase [K02257; EC 2.5.1.141]
- cyoC (P9215_05231): Cytochrome c oxidase, subunit III [K02276; EC 7.1.1.9]
- ctaE (P9215_16651): Heme/copper-type cytochrome/quinol oxidase, subunit 3 [K02276; EC 7.1.1.9]
- cyoB (P9215_05241): Cytochrome c oxidase, subunit I [K02274; EC 7.1.1.9]
- P9215_16641: Heme/copper-type cytochrome/quinol oxidase, subunit 1 [K02274; EC 7.1.1.9]
- cyoA (P9215_05251): putative cytochrome c oxidase, subunit 2 [K02275; EC 7.1.1.9]
- P9215_16631: Heme/copper-type cytochrome/quinol oxidase, subunit 2 [K02275; EC 7.1.1.9]
- ctaA (P9215_05261): Uncharacterized protein required for cytochrome oxidase assembly [K02259; EC 1.17.99.9]
- atpA (P9215_17191): ATP synthase F1, alpha subunit [K02111; EC 7.1.2.2, 7.2.2.1]
- atpD (P9215_17061): ATP synthase F1, beta subunit [K02112; EC 7.1.2.2, 7.2.2.1]
- P9215_17181: ATP synthase gamma subunit [K02115]
- atpH (P9215_17201): ATP synthase, delta (OSCP) subunit [K02113]
- atpC (P9215_17071): ATP synthase, Epsilon subunit [K02114]
- atpB (P9215_17241): ATP synthase A subunit [K02108]
- atpF (P9215_17211): ATP synthase B/B' CF(0) [K02109]
- atpG (P9215_17221): ATP synthase B/B' CF(0) [K02109]
- atpE (P9215_17231): ATP synthase subunit c [K02110]
- ppa (P9215_05761): putative inorganic pyrophosphatase [K01507; EC 3.6.1.1]
- ppa (P9215_05931): Inorganic pyrophosphatase [K01507; EC 3.6.1.1]
- ppk (P9215_19691): putative Polyphosphate kinase [K00937; EC 2.7.4.1]

Name of this pathway: Oxidative phosphorylation - Prochlorococcus marinus MIT 9215
KEGG pathway pmh00190
Class: Metabolism > Energy metabolism

[Modules complete in this genome]
- NAD(P)H:quinone oxidoreductase, chloroplasts and cyanobacteria (M00145)
- Cytochrome c oxidase, prokaryotes (M00155)
- F-type ATPase, prokaryotes and chloroplasts (M00157)
